Cardiolipin Biosynthesis CL(10:0/16:0/20:0/25:0) (SMP0178221)

Organism: Homo sapiens
Category: Metabolic

Summary:
Cardiolipin (CL) is an important component of the inner mitochondrial membrane where it constitutes about 20% of the total lipid composition. It is essential for the optimal function of numerous enzymes that are involved in mitochondrial energy metabolism (Wikipedia). Cardiolipin biosynthesis occurs mainly in the mitochondria, but there also exists an alternative synthesis route for CDP-diacylglycerol that takes place in the endoplasmic reticulum. This second route may supplement this pathway. All membrane-localized enzymes are coloured dark green in the image. First, dihydroxyacetone phosphate (or glycerone phosphate) from glycolysis is used by the cytosolic enzyme glycerol-3-phosphate dehydrogenase [NAD(+)] to synthesize sn-glycerol 3-phosphate. Second, the mitochondrial outer membrane enzyme glycerol-3-phosphate acyltransferase esterifies an acyl-group to the sn-1 position of sn-glycerol 3-phosphate to form 1-acyl-sn-glycerol 3-phosphate (lysophosphatidic acid or LPA). Third, the enzyme 1-acyl-sn-glycerol-3-phosphate acyltransferase converts LPA into phosphatidic acid (PA or 1,2-diacyl-sn-glycerol 3-phosphate) by esterifying an acyl-group to the sn-2 position of the glycerol backbone. PA is then transferred to the inner mitochondrial membrane to continue cardiolipin synthesis. Fourth, magnesium-dependent phosphatidate cytidylyltransferase catalyzes the conversion of PA into CDP-diacylglycerol. Fifth, CDP-diacylglycerol--glycerol-3-phosphate 3-phosphatidyltransferase synthesizes phosphatidylglycerophosphate (PGP). Sixth, phosphatidylglycerophosphatase and protein-tyrosine phosphatase dephosphorylates PGP to form phosphatidylglycerol (PG). Last, cardiolipin synthase catalyzes the synthesis of cardiolipin by transferring a phosphatidyl group from a second CDP-diacylglycerol to PG. It requires a divalent metal cation cofactor.

Reactions among these elements:
1. Dihydroxyacetone phosphate + NADH => Glycerol 3-phosphate + NAD; catalyst: Glycerol-3-phosphate dehydrogenase [NAD(+)], cytoplasmic (GPD1)
2. Decanoyl-CoA + Glycerol 3-phosphate => Coenzyme A + LysoPA(10:0/0:0); catalyst: Glycerol-3-phosphate acyltransferase (GPAM), glycerol-3-phosphate acyltransferase

Proteins:
Glycerol-3-phosphate dehydrogenase [NAD(+)], cytoplasmic (GPD1, P21695); 1-Acyl-sn-glycerol-3-phosphate acyltransferase epsilon (AGPAT5, Q9NUQ2); Phosphatidate cytidylyltransferase 2 (CDS2, O95674); CDP-diacylglycerol--glycerol-3-phosphate 3-phosphatidyltransferase, mitochondrial (PGS1, Q32NB8); Phosphatidylglycerophosphatase and protein-tyrosine phosphatase 1 (PTPMT1, Q8WUK0); Cardiolipin synthase (CRLS1, Q9UJA2); Glycerol-3-phosphate acyltransferase

Genes in the diagram:
GPAM

Metabolites:
CDP-DG(10:0/16:0); CDP-DG(20:0/25:0); Coenzyme A; Cytidine monophosphate; Cytidine triphosphate; Decanoyl-CoA; Dihydroxyacetone phosphate; Glycerol 3-phosphate; Hydrogen Ion; LysoPA(10:0/0:0); NAD; NADH; PA(10:0/16:0); PG(16:0/16:0); PGP(10:0/16:0); Phosphate; Pyrophosphate; Water

References:
PMID 16678169, PMID 21173190, PMID 22409430, PMID 16460752, PMID 24549054, PMID 7772607, PMID 14702039, PMID 17974005